Styrene degradation in Ruminococcus bromii 2 (metagenomic species pangenome msp_0045)
Subsystem of Gut microbiome atlas model msp_0045, a genome-scale metabolic model of Ruminococcus bromii 2 (metagenomic species pangenome msp_0045). It holds 3 reactions.
The model file names no subsystems; reactions are grouped by the subsystem or pathway that their identifiers have in BiGG, VMH, KEGG or MetaCyc, so a group may be only a fragment of its pathway.

1. AMID5, EC 3.5.1.4
   H2O + Acrylamide -> NH3 + Acrylate  (cytosol)

2. rxn03799, EC 2.8.3.12
   Acetyl-CoA + Acrylate <-> Acetate + Acrylyl-CoA  (cytosol)

3. phenylacetonitrile aminohydrolase, EC 3.5.5.1
   NH3 + PACT -> 2 H2O + H+ + Benzyl cyanide  (cytosol)